AGORA2 Staphylococcus aureus M0006: Pentose and glucuronate interconversions
Organism: Staphylococcus aureus M0006
3 reactions and 3 genes.

1. L-arabinitol:NADP oxidoreductase, EC 1.1.1.21
   L-arabinitol + NADP+ ⇌ L-arabinose + H+ + NADPH  (cytosol)
   Genes: UEU_RS17150 or UEU_RS11535

2. L-ribulose-5-phosphate 3-epimerase, EC 5.1.3.22, 5.-.-.-
   L-Ribulose 5-phosphate ⇌ L-Xylulose 5-phosphate  (cytosol)
   Genes: 1158507.3.1987_38.peg

3. UDPglucoseNAD+ oxidoreductase, EC 1.1.1.22
   H2O + 2 NAD+ + UDPglucose ⇌ 3 H+ + 2 NADH + UDP-D-glucuronate  (cytosol)

Genes: UEU_RS17150, UEU_RS11535, 1158507.3.1987_38.peg